A KEGG organism pathway
Organism: Halomonas sp. MS1 (Prokaryotes > Bacteria > other Gammaproteobacteria > Halomonas)
The steps and any description are KEGG's general ones. This genome's genes are matched to them by orthology.
Only part of this genome's gene assignments is listed here.

Genes:
- metH (NF683_17015): 5-methyltetrahydrofolate--homocysteine methyltransferase [K00548; EC 2.1.1.13]

Name of this pathway: Folate transport and metabolism - Halomonas sp. MS1
KEGG pathway hams04981
Class: Organismal Systems > Digestive system
